Benzoate degradation - Neisseria meningitidis M01-240149 (serogroup B)
KEGG pathway nmm00362
Organism: Neisseria meningitidis M01-240149 (serogroup B) (Prokaryotes > Bacteria > Betaproteobacteria > Neisseria)
Genes are placed on KEGG's reference pathway by orthology. The organism may not use every step.
Class: Metabolism > Xenobiotics biodegradation and metabolism

## Reactions
  Cyclohexane-1-carboxylate => trans-4-Hydroxycyclohexanecarboxylate. Cyclohexane-1-carboxylate + 2 Reduced ferredoxin + Oxygen + 2 H+ <=> trans-4-Hydroxycyclohexanecarboxylate + 2 Oxidized ferredoxin + H2O (R13327, EC 1.14.15.40). Catalysed by ferredoxin, 2Fe-2S: fdx (NMBM01240149_0993).
  2-Hydroxymuconate <=> gamma-Oxalocrotonate (R03966, EC 5.3.2.6). Catalysed by 4-oxalocrotonate tautomerase: dmpI (NMBM01240149_0692).
